One subsystem of AGORA2 Enterococcus faecalis TX0104, a genome-scale metabolic model of Enterococcus faecalis TX0104, version 2.01: 6 reactions and 7 genes.

1. Alkaline Phosphatase (Fostamatinib)
   O2 + R788 (Fostamatinib) => Carbon dioxide + proton + hydrogenphosphate + R406  (cytosol)
   Genes: 491074.3.2715.peg

2. Chloramphenicol Microbiota nitroreduction
   Chloramphenicol + proton + Nicotinamide adenine dinucleotide phosphate - reduced <=> Water + Nicotinamide adenine dinucleotide phosphate + Nitrosochloramphenicol  (cytosol)
   Genes: 491074.3.2429.peg

3. Clonazepam Microbiota nitroreduction
   Clonazepam + 3 proton + 3 Nicotinamide adenine dinucleotide phosphate - reduced <=> 7-Aminoclonazepam + 2 Water + 3 Nicotinamide adenine dinucleotide phosphate  (cytosol)
   Genes: 491074.3.2429.peg

4. Cytidine Deaminase (Gemcitabine)
   Gemcitabine + Water + proton => 2,2-Difluorodeoxyuridine + Ammonium  (cytosol)
   Genes: 491074.3.2814.peg

5. Cytosine Deaminase (5-Fluorocytosine)
   5-Fluorocytosine + Water + proton => 5-Fluorouracil + Ammonium  (cytosol)
   Genes: 491074.3.2406.peg or 491074.3.2416.peg or 491074.3.8.peg or 491074.3.9.peg

6. Nitrazepam Microbiota nitroreduction
   3 proton + 3 Nicotinamide adenine dinucleotide phosphate - reduced + Nitrazepam, Benzalin, Neozepam <=> 7-Amino Nitrozepam + 2 Water + 3 Nicotinamide adenine dinucleotide phosphate  (cytosol)
   Genes: 491074.3.2429.peg

Subsystem: Drug metabolism